modelJoint_HS_ALL_c400 (opencobra/cobratoolbox): FAO (part 1 of 2)
Organism: Bacteroides thetaiotaomicron VPI-5482
291 reactions and 40 genes.

reaction | equation | compartment | EC | gene rule | PMID
HS2MB2COAc: transport of 2-methylcrotonoyl-CoA into cytosol | HS2mb2coa [mitochondrion] ⇌ HS2mb2coa [cytosol] | several | - | 1622.1 | -
HS3HBCOARc: transport of (R)-3-hydroxybutanoyl-CoA into cytosol | HS3hbcoa-R [mitochondrion] ⇌ HS3hbcoa-R [cytosol] | several | - | 1622.1 | -
HSC4OHc: production of 3-hydroxybytyryl carnitinec | HS3hbcoa-R + HScrn ⇌ HScoa + HS3bcrn | cytosol | - | 1374.1 or 1375.1 or 126129.1 | -
HSBCRNe: transport of 3-hydroxy butyryl carnitine into extra cellular space | HS3bcrn [cytosol] → HS3bcrn [extracellular space] | several | - | - | -
HSADPACDAc: activation of adipic acid for formation of adipoyl carnitine | HSatp + HScoa + HSadpac → HSamp + HSppi + HSadpcoa | cytosol | - | - | -
HSC6DCc: production of adipoylcarnitine | HSadpcoa + HScrn ⇌ HScoa + HSc6dc | cytosol | - | 1374.1 or 1375.1 or 126129.1 | -
HSC6DCCACT: transport of adipoyl carnitine into cytosol | HSc6dc [compartment x] ⇌ HSc6dc [cytosol] | several | - | 788.1 | -
HSC6DCe: transport of adipoyl carnitine into the extra cellular fluid | HSc6dc [cytosol] → HSc6dc [extracellular space] | several | - | - | -
HSC100CPT1: production of decanoylcarnitine | HScrn + HSdcacoa ⇌ HScoa + HSc10crn | cytosol | - | 1374.1 or 1375.1 or 126129.1 | -
HSC10CRNe: transport of decanoyl carnitine into extra cellular space | HSc10crn [cytosol] → HSc10crn [extracellular space] | several | - | - | -
HSC101CPT1: production of decenoylcarnitine | HScrn + HSc101coa ⇌ HScoa + HSc101crn | cytosol | - | 1374.1 or 1375.1 or 126129.1 | -
HSC101CRNe: transport of decenoyl carnitine into extra cellular space | HSc101crn [cytosol] → HSc101crn [extracellular space] | several | - | - | -
HSC102CPT1: production of decadienoylcarnitine | HScrn + HSdecdicoa ⇌ HScoa + HSdecdicrn | cytosol | - | 1374.1 or 1375.1 or 126129.1 | -
HSC10DCc: production of sebacoylcarnitine | HScrn + HSsebcoa ⇌ HScoa + HSc10dc | cytosol | - | 1374.1 or 1375.1 or 126129.1 | -
HSC10DCCACT: transport of sebacoyl carnitine into cytosol | HSc10dc [compartment x] ⇌ HSc10dc [cytosol] | several | - | 788.1 | -
HSC10DCe: transport of sebacoyl carnitine into extra cellular space | HSc10dc [cytosol] → HSc10dc [extracellular space] | several | - | - | -
HSC10OHc: production of 3-OHdecanoylcarnitinec | HScrn + HS3hdcoa ⇌ HScoa + HS3deccrn | cytosol | - | 1374.1 or 1375.1 or 126129.1 | -
HSDECCRNe: transport of 3-hydroxydecanoyl carnitine into extra cellular space | HS3deccrn [cytosol] → HS3deccrn [extracellular space] | several | - | - | -
HSC120CPT1: production of dodecanoylcarnitine | HScrn + HSddcacoa ⇌ HScoa + HSddeccrn | cytosol | - | 1374.1 or 1375.1 or 126129.1 | -
HSC121CPT1: production of dodecenoylcarnitine | HScrn + HSdd2coa ⇌ HScoa + HSddece1crn | cytosol | - | 1374.1 or 1375.1 or 126129.1 | -
HSC12DCACT: activation of Dodecanedioic acid | HSatp + HScoa + HSdodecanac → HSamp + HSppi + HSc12dccoa | cytosol | - | - | -
HSFAOXC12DCc: formation of dodecanedioyl carnitine | HScrn + HSc12dccoa ⇌ HScoa + HSc12dc | cytosol | - | 1374.1 or 1375.1 or 126129.1 | -
HSC12DCe: excretion of C12DC | HSc12dc [cytosol] → HSc12dc [extracellular space] | several | - | - | -
HSFAOXC12DCTc: transport of dodecanedioyl carnitine into cytosol | HSc12dc [compartment x] ⇌ HSc12dc [cytosol] | several | - | 788.1 | -
HSC12OHc: production of 3-OHdodecanoylcarnitinec | HScrn + HS3hddcoa ⇌ HScoa + HS3ddcrn | cytosol | - | 1374.1 or 1375.1 or 126129.1 | -
HSDDCRNe: transport of 3-hydroxydodecanoyl carnitine into extra cellular space | HS3ddcrn [cytosol] → HS3ddcrn [extracellular space] | several | - | - | -
HSC140CPT1: production of myristoylcarnitine | HScrn + HStdcoa ⇌ HScoa + HStdcrn | cytosol | - | 1374.1 or 1375.1 or 126129.1 | -
HSC141CPT1: production of tetradecenoylcarnitine | HScrn + HStetdece1coa ⇌ HScoa + HStetdece1crn | cytosol | - | 1374.1 or 1375.1 or 126129.1 | -
HSC141OHc: production of 3-hydroxytetradecenoyl carnitine | HScrn + HS3tetd7ecoa ⇌ HScoa + HS3tetd7ecoacrn | cytosol | - | 1374.1 or 1375.1 or 126129.1 | -
HSC141OHe: excretion of C14:1-OH | HS3tetd7ecoacrn [cytosol] → HS3tetd7ecoacrn [extracellular space] | several | - | - | -
HSC142CPT1: production of tetradecadienoylcarnitine | HScrn + HStetdec2coa ⇌ HScoa + HStetdec2crn | cytosol | - | 1374.1 or 1375.1 or 126129.1 | -
HSC142OHc: production of 3-hydroxytetradeca dienoyl carnitine | HScrn + HS3ttetddcoa ⇌ HScoa + HS3ttetddcoacrn | cytosol | - | 1374.1 or 1375.1 or 126129.1 | -
HSC142OHe: excretion of C14:2-OH | HS3ttetddcoacrn [cytosol] → HS3ttetddcoacrn [extracellular space] | several | - | - | -
HSC14OHc: production of 3-hydroxytetradecanoylcarnitine | HScrn + HS3htdcoa ⇌ HScoa + HS3tdcrn | cytosol | - | 1374.1 or 1375.1 or 126129.1 | -
HSHTDCRNe: transport of 3-hydroxy-tetradecanoyl carnitine into extra cellular space | HS3tdcrn [cytosol] → HS3tdcrn [extracellular space] | several | - | - | -
HSC161OHc: production of 3-hydroxyhexadecenoylcarnitine | HScrn + HS3hdeccoa ⇌ HScoa + HS3hdececrn | cytosol | - | 1374.1 or 1375.1 or 126129.1 | -
HSHEDCECRNe: transport of 3-hydroxyhexadecenoyl carnitine into extra cellular space | HS3hdececrn [cytosol] → HS3hdececrn [extracellular space] | several | - | - | -
HSC162OHc: production of 3-hydroxy hexadecadienoyl carnitine | HScrn + HS3thexddcoa ⇌ HScoa + HS3thexddcoacrn | cytosol | - | 1374.1 or 1375.1 or 126129.1 | -
HSC162OHe: excretion of C16:2OH | HS3thexddcoacrn [cytosol] → HS3thexddcoacrn [extracellular space] | several | - | - | -
HSC16DCc: production of hexadecanedioylcarnitine | HScrn + HShexdicoa ⇌ HScoa + HSc16dc | cytosol | - | 1374.1 or 1375.1 or 126129.1 | -
HSC16DCe: transport of Hexadecanedioic acid mono-L-carnitine ester into extra cellular space | HSc16dc [cytosol] → HSc16dc [extracellular space] | several | - | - | -
HSC16OHc: production of 3-hydroxyhexadecanoylcarnitinec | HScrn + HS3hexdcoa ⇌ HScoa + HS3hexdcrn | cytosol | - | 1374.1 or 1375.1 or 126129.1 | -
HSHEXDCRNe: transport of 3-hydroxyhexadecanoyl carnitine into extra cellular space | HS3hexdcrn [cytosol] → HS3hexdcrn [extracellular space] | several | - | - | -
HSC181OHc: production of 3-hydroxyoctadecenoylcarnitinec | HScrn + HS3octdece1coa ⇌ HScoa + HS3octdece1crn | cytosol | - | 1374.1 or 1375.1 or 126129.1 | -
HSOCTDECE1CRNe: transport of 3-hydroxy-octadecenoyl carnitine into extra cellular space | HS3octdece1crn [cytosol] → HS3octdece1crn [extracellular space] | several | - | - | -
HSC182OHc: production of 3-hydroxyoctadecadienoylcarnitine | HScrn + HS3ocddcoa ⇌ HScoa + HS3octdec2crn | cytosol | - | 1374.1 or 1375.1 or 126129.1 | -
HSHOCTDEC2CRNe: transport of 3-hydroxyoctadecadienoyl carnitine into extra cellular space | HS3octdec2crn [cytosol] → HS3octdec2crn [extracellular space] | several | - | - | -
HSC18OHc: production of 3-hydroxyoctadecanoylcarnitine | HScrn + HS3hodcoa ⇌ HScoa + HS3octdeccrn | cytosol | - | 1374.1 or 1375.1 or 126129.1 | -
HSHOCTDECCRNe: transport of 3-hydroxyoctadecanoyl carnitine into extra cellular space | HS3octdeccrn [cytosol] → HS3octdeccrn [extracellular space] | several | - | - | -
HSC40CPT1: production of butyrylcarnitine | HScrn + HSbtcoa ⇌ HScoa + HSc4crn | cytosol | - | 1374.1 or 1375.1 or 126129.1 | -
HSC4CRNe: transport of butyryl carnitine into the extra cellular space | HSc4crn [cytosol] → HSc4crn [extracellular space] | several | - | - | -
HSC60CPT1: production of hexanoylcarnitine | HScrn + HShxcoa ⇌ HScoa + HSc6crn | cytosol | - | 1374.1 or 1375.1 or 126129.1 | -
HSC6CRNe: transport of hexanoyl carnitine into the extra cellular fluid | HSc6crn [cytosol] → HSc6crn [extracellular space] | several | - | - | -
HSC80CPT1: production of octanoylcarnitine | HScrn + HSoccoa ⇌ HScoa + HSc8crn | cytosol | - | 1374.1 or 1375.1 or 126129.1 | -
HSC8CRNe: transport of octanoyl carnitine into the extra cellular space | HSc8crn [cytosol] → HSc8crn [extracellular space] | several | - | - | -
HSC81CPT1: production of ocetenoylcarnitine | HScrn + HSc81coa ⇌ HScoa + HSc81crn | cytosol | - | 1374.1 or 1375.1 or 126129.1 | -
HSC81CRNe: transport of octenoyl carnitine into the extra cellular space | HSc81crn [cytosol] → HSc81crn [extracellular space] | several | - | - | -
HSC8DCc: production of suberylcarnitine | HScrn + HSsbcoa ⇌ HScoa + HSc8dc | cytosol | - | 1374.1 or 1375.1 or 126129.1 | -
HSC8DCe: transport of suberyl carnitine into the extra cellular space | HSc8dc [cytosol] → HSc8dc [extracellular space] | several | - | - | -
HSSUBERCACT: transport of suberyl carnitine into cytosol | HSc8dc [compartment x] ⇌ HSc8dc [cytosol] | several | - | 788.1 | -
HSDOCO13EFATP: absorption or uptake of 13-docosenoic acid into cells | HSatp [cytosol] + HScoa [cytosol] + HSdoco13ac [extracellular space] → HSamp [cytosol] + HSppi [cytosol] + HSdoco13ecoa [cytosol] | several | - | 376497.1 or 11001.1 or 11000.1 or 10999.1 or 10998.1 or 28965.1 | -
HSDOCOSACT: activation of docosanoic acid for transport | HSatp + HScoa + HSdocosac → HSamp + HSppi + HSdocoscoa | cytosol | - | 23205.1 or 81616.1 | -
HSFAOXC3DC: malonylcoa-->malonylcarnitine | HSmalcoa + HScrn ⇌ HScoa + HSc3dc | cytosol | - | 1374.1 or 1375.1 or 126129.1 | -
HSC3DCe: transport of malonyl carnitine into extra cellular space | HSc3dc [cytosol] → HSc3dc [extracellular space] | several | - | - | -
HSFAOXC4C4DCc: succ-->C4DCc | HScrn + HSsuccoa ⇌ HScoa + HSc4dc | cytosol | - | 1374.1 or 1375.1 or 126129.1 | -
HSC4DCCACT: transport of succinyl carnitine into cytosol | HSc4dc [compartment x] ⇌ HSc4dc [cytosol] | several | - | 788.1 | -
HSC4DCe: transport of succinyl carnitine into the extra cellular space | HSc4dc [cytosol] → HSc4dc [extracellular space] | several | - | - | -
HSFAOXC5C5DCc: production of glutaryl carnitine | HScrn + HSglutcoa ⇌ HScoa + HSc5dc | cytosol | - | 1374.1 or 1375.1 or 126129.1 | -
HSC5DCe: transport of glutaryl carnitine into the extra cellular fluid | HSc5dc [cytosol] → HSc5dc [extracellular space] | several | - | - | -
HSFAOXC5OHc: (3-hydroxyisovalerylcoa-->3-hydroxyisovalerylcarnitine)c | HScrn + HS3ivcoa ⇌ HScoa + HS3ivcrn | cytosol | - | 1374.1 or 1375.1 or 126129.1 | -
HSHIVCRNe: transport of 3-hydroxy-isovaleryl carnitine into extra cellular space | HS3ivcrn [cytosol] → HS3ivcrn [extracellular space] | several | - | - | -
HSOCT11EFATP: uptake of vaccenic acid by cells | HSatp [cytosol] + HScoa [cytosol] + HSvacc [extracellular space] → HSamp [cytosol] + HSppi [cytosol] + HSoctd11ecoa [cytosol] | several | - | 376497.1 or 11001.1 or 11000.1 or 10999.1 or 10998.1 or 28965.1 | -
HSOCTDECCPT1: transport of Octadecenoyl-CoA into mitochondrial matrix | HScrn + HSoctdececoa ⇌ HScoa + HSoctdececrn | cytosol | - | 1374.1 or 1375.1 or 126129.1 | -
HSSEBACACT: activation of sebacic acidd | HSatp + HScoa + HSsebacid → HSamp + HSppi + HSsebcoa | cytosol | - | - | -
HSSUBERICACT: activation of suberic acid for formation of suberyl carnitine | HSatp + HScoa + HSsubeac → HSamp + HSppi + HSsbcoa | cytosol | - | - | -
HSSUCCACT: activation of succinate | HSatp + HScoa + HSsucc → HSamp + HSppi + HSsuccoa | cytosol | - | - | -
HSOCTDECCACT: transport of Octadecenoyl-CoA into mitochondrial matrix | HSoctdececrn [cytosol] ⇌ HSoctdececrn [mitochondrion] | several | - | 788.1 | -
HSOCTDECCPT2: transport of Octadecenoyl-CoA into mitochondrial matrix | HScoa + HSoctdececrn ⇌ HScrn + HSoctdececoa | mitochondrion | - | 1376.1 | -
HSC4CRNCPT2: transport of butyryl carnitine in the mitochondrial matrix for final hydrolysis | HScoa + HSc4crn ⇌ HSbtcoa + HScrn | mitochondrion | - | 1376.1 | -
HSFAOXC4C2m: fatty acid beta oxidation(C4-->C2)m | HSh2o + HScoa + HSnad + HSfad + HSbtcoa → HSh + HSnadh + 2 HSaccoa + HSfadh2 | mitochondrion | - | 35.1 and 1892.1 and 3033.1 and 10449.1 | -
HSFAOXC102C101m: reduction(C10:2-->C10:1)m | HSh + HSnadph + HSdec24dicoa → HSnadp + HSdece3coa | mitochondrion | - | 1666.1 | -
HSFAOXC101m: isomerization(C10:1)m | HSdece3coa → HSdc2coa | mitochondrion | - | 1632.1 | -
HSFAOXC101C8m: fatty acid beta oxidation(C10:1-->C8)m | HSh2o + HScoa + HSnad + HSdc2coa → HSh + HSnadh + HSaccoa + HSoccoa | mitochondrion | - | 1892.1 and 3033.1 and 10449.1 | -
HSFAOXC103C102m: fatty acid beta oxidation(C10:3-->C10:2)m | HSh + HSnadph + HSdectricoa → HSnadp + HS3decdicoa | mitochondrion | - | 1666.1 | -
HSFAOXC102m: isomerization(C10:2)m | HS3decdicoa → HS2decdicoa | mitochondrion | - | 1632.1 | -
HSFAOXC102C81m: fatty acid beta oxidation(C10:2-->C8:1)m | HSh2o + HScoa + HSnad + HS2decdicoa → HSh + HSnadh + HSaccoa + HSocte5coa | mitochondrion | - | 1892.1 and 3033.1 and 10449.1 | -
HSFAOXC164GC163m: fatty acid beta oxidation(C16:4-->C16:3)gm | HSh + HSnadph + HShexdectecoa → HSnadp + HS3hexdtricoa | mitochondrion | - | 1666.1 | -
HSFAOXC163Gm: isomerization(C16:3)gm | HS3hexdtricoa → HS2hexdtricoa | mitochondrion | - | 1632.1 | -
HSFAOXC163GC142m: fatty acid beta oxidation(C16:3-->C14:2)gm | HSh2o + HScoa + HSnad + HS2hexdtricoa → HSh + HSnadh + HSaccoa + HStetdecdicoa | mitochondrion | - | 3030.1 and 3032.1 | -
HSFAOXC165C164m: fatty acid beta oxidation (C16:5-->C16:4)m | HSh + HSnadph + HShedepecoa → HSnadp + HS3hexdtetcoa | mitochondrion | - | 1666.1 | -
HSFAOXC164m: isomerization(C16:4)m | HS3hexdtetcoa → HS2hexdtetcoa | mitochondrion | - | 1632.1 | -
HSFAOXC164C143m: fatty acid beta oxidation(C16:4-->C14:3)m | HSh2o + HScoa + HSnad + HS2hexdtetcoa → HSh + HSnadh + HSaccoa + HS5tedtricoa | mitochondrion | - | 3030.1 and 3032.1 | -
HSFAOXC143C123m: fatty acid beta oxidation(C14:3-->C12:3)m | HSh2o + HScoa + HSnad + HSfad + HS5tedtricoa → HSh + HSnadh + HSaccoa + HSfadh2 + HS3dodtricoa | mitochondrion | - | 37.1 and 3030.1 and 3032.1 | -
HSFAOXC123m: isomerization(C12:3)m | HS3dodtricoa → HS2dodtricoa | mitochondrion | - | 1632.1 | -
HSFAOXC123C102m: fatty acid beta oxidation(C12:3-->C10:2)m | HSh2o + HScoa + HSnad + HS2dodtricoa → HSh + HSnadh + HSaccoa + HSdec47dicoa | mitochondrion | - | 1892.1 and 3033.1 and 10449.1 | -
HSFAOXC102C103m: fatty acid beta oxidation(C10:2-->C10:3)m | HSfad + HSdec47dicoa → HSfadh2 + HSdectricoa | mitochondrion | - | 34.1 | -
HSFAOXC226C225m: fatty acid beta oxidation(C22:6-->C22:5)m | HSh + HSnadph + HSdocohexcoa → HSnadp + HS3docopencoa | mitochondrion | - | 1666.1 | -
HSFAOXC225m: isomerization(C22:5)m | HS3docopencoa → HS2docopencoa | mitochondrion | - | 1632.1 | -
HSFAOXC225C204m: fatty acid beta oxidation(C22:5-->C20:4)m | HSh2o + HScoa + HSnad + HS2docopencoa → HSh + HSnadh + HSaccoa + HSeitetcoa | mitochondrion | - | 3030.1 and 3032.1 | -
HSFAOXC204C184m: fatty acid beta oxidation(C20:4-->C18:4)m | HSh2o + HScoa + HSnad + HSfad + HSeitetcoa → HSh + HSnadh + HSaccoa + HSfadh2 + HS3octdectecoa | mitochondrion | - | 37.1 and 3030.1 and 3032.1 | -
HSFAOXC184m: isomerization of (C18:4)m | HS3octdectecoa → HS2octdectecoa | mitochondrion | - | 1632.1 | -
HSFAOXC184C163m: fatty acid beta oxidation (C18:4-->C16:3)m | HSh2o + HScoa + HSnad + HS2octdectecoa → HSh + HSnadh + HSaccoa + HS4hexdtricoa | mitochondrion | - | 3030.1 and 3032.1 | -
HSFAOXC163C164Gm: fatty acid beta oxidation(C16:3-->C16:4)gm | HSfad + HS4hexdtricoa → HSfadh2 + HShexdectecoa | mitochondrion | - | 37.1 | -
HSFAOXC227C226m: fatty acid beta oxidation(C22:7-->C22:6)m | HSh + HSnadph + HSdocohepcoa → HSnadp + HSdocosahexcoa | mitochondrion | - | 1666.1 | -
HSFAOXC226m: isomerization(C22:6)m | HSdocosahexcoa → HS2docohexecoa | mitochondrion | - | 1632.1 | -
HSFAOXC226C205m: fatty acid beta oxidation(C22:6-->C20:5)m | HSh2o + HScoa + HSnad + HS2docohexecoa → HSh + HSnadh + HSaccoa + HS5eipencoa | mitochondrion | - | 37.1 and 3030.1 and 3032.1 | -
HSFAOXC205C185m: fatty acid beta oxidation(C20:5-->C18:5)m | HSh2o + HScoa + HSnad + HSfad + HS5eipencoa → HSh + HSnadh + HSaccoa + HSfadh2 + HS3octpencoa | mitochondrion | - | 37.1 and 3030.1 and 3032.1 | -
HSFAOXC185m: isomerization(C18:5)m | HS3octpencoa → HS2octpencoa | mitochondrion | - | 1632.1 | -
HSFAOXC185C164m: fatty acid beta oxidation(C18:5-->C16:4)m | HSh2o + HScoa + HSnad + HS2octpencoa → HSh + HSnadh + HSaccoa + HS4hexdtetcoa | mitochondrion | - | 37.1 and 3030.1 and 3032.1 | -
HSFAOXC164C165m: fatty acid beta oxidation(C16:4-->C16:5)m | HSfad + HS4hexdtetcoa → HSfadh2 + HShedepecoa | mitochondrion | - | 37.1 | -
HSFAOXTC102C101m: fatty acid beta oxidation trans(C10:2-->C10:1)m | HSh + HSnadph + HSctdecdcoa → HSnadp + HSdece3coa | mitochondrion | - | 1666.1 | -
HSFAOXC142C122m: fatty acid beta oxidation(C14:2-->C12:2)m | HSh2o + HScoa + HSnad + HSfad + HStetdecdicoa → HSh + HSnadh + HSaccoa + HSfadh2 + HS3ddecdicoa | mitochondrion | - | 37.1 and 3030.1 and 3032.1 | -
HSFAOXC122m: isomerization(C12:2)m | HS3ddecdicoa → HS2ddecdicoa | mitochondrion | - | 1632.1 | -
HSFAOXC122C101m: fatty acid beta oxidation(C12:2-->C10:1)m | HSh2o + HScoa + HSnad + HS2ddecdicoa → HSh + HSnadh + HSaccoa + HSdece4coa | mitochondrion | - | 1892.1 and 3033.1 and 10449.1 | -
HSFAOXC101C102m: fatty acid beta oxidation(C10:1-->C10:2)m | HSfad + HSdece4coa → HSfadh2 + HSdec24dicoa | mitochondrion | - | 34.1 | -
HSFAOXC81C61m: fatty acid beta oxidation(C8:1-->C6:1)m | HSh2o + HScoa + HSnad + HSfad + HSocte5coa → HSh + HSnadh + HSaccoa + HSfadh2 + HShexe3coa | mitochondrion | - | 34.1 and 1892.1 and 3033.1 and 10449.1 | -
HSFAOXC61m: isomerization(C6:1)m | HShexe3coa → HShx2coa | mitochondrion | - | 1632.1 | -
HSFAOXC61C4m: fatty acid beta oxidation(C6:1-->C4:0)m | HSh2o + HScoa + HSnad + HShx2coa → HSh + HSnadh + HSaccoa + HSbtcoa | mitochondrion | - | 1892.1 and 3033.1 and 10449.1 | -
HSFAOXC8C6m: fatty acid beta oxidation(C8-->C6)m | HSh2o + HScoa + HSnad + HSfad + HSoccoa → HSh + HSnadh + HSaccoa + HSfadh2 + HShxcoa | mitochondrion | - | 34.1 and 1892.1 and 3033.1 and 10449.1 | -
HSFAOXC6C4m: fatty acid beta oxidation(C6-->C4)m | HSh2o + HScoa + HSnad + HSfad + HShxcoa → HSh + HSnadh + HSaccoa + HSfadh2 + HSbtcoa | mitochondrion | - | 34.1 and 1892.1 and 3033.1 and 10449.1 | -
HSHEXCOAACBP: transport of Hexanoyl-CoA (n-C6:0CoA) from mitochondria into cytosol | HShxcoa [mitochondrion] → HShxcoa [cytosol] | several | - | 1622.1 | -
HSFAOXC181C181OHm: fatty acid beta oxidation(C18:1-->C18:1OH)m | HSh2o + HSfad + HSoctdececoa → HSfadh2 + HS3octdece1coa | mitochondrion | - | 37.1 and 3030.1 | -
HSHOCTDACBP: transport of 3-hydroxyoctadecenoylcoa from mitochondria into the cytosol | HS3octdece1coa [mitochondrion] ⇌ HS3octdece1coa [cytosol] | several | - | 1622.1 | -
HSTETDEC2CRNe: trnasport of tetradecadienoyl carnitine into extra cellular space | HStetdec2crn [cytosol] → HStetdec2crn [extracellular space] | several | - | - | -
HSTETDECE1CRNe: transport of tetradecenoyl carnitine into extra cellular space | HStetdece1crn [cytosol] → HStetdece1crn [extracellular space] | several | - | - | -
HSTDCRNe: transport of myristoyl carnitine into extra cellular space | HStdcrn [cytosol] → HStdcrn [extracellular space] | several | - | - | -
HSDDECE1CRNe: transport of dodecenoyl carnitine into extra cellular space | HSddece1crn [cytosol] → HSddece1crn [extracellular space] | several | - | - | -
HSDDECCRNe: transport of lauroyl carnitine into extra cellular space | HSddeccrn [cytosol] → HSddeccrn [extracellular space] | several | - | - | -
HSDECDICRNe: trnasport of decadienoyl carnitine into the extra cellular space | HSdecdicrn [cytosol] → HSdecdicrn [extracellular space] | several | - | - | -
HSC30CPT1: production of propionylcarnitine | HSppcoa + HScrn → HScoa + HSpcrn | cytosol | - | 1374.1 or 1375.1 or 126129.1 | -
HSDCATDc: transport of Decanoate (n-C10:0) into the cell by diffusion | HSdca [extracellular space] ⇌ HSdca [cytosol] | several | - | - | -
HSDCATDr: transport of Decanoate (n-C10:0) into the E.R. by diffusion | HSdca [cytosol] ⇌ HSdca [endoplasmic reticulum] | several | - | - | -
HSFAOXMC10OHMC10r: fatty acid omega oxidation(MC10-->w-OHMC10)er | HSo2 + HSh + HSnadph + HSdca → HSh2o + HSnadp + HSomhdecacid | endoplasmic reticulum | - | 8529.1 and 4051.1 | -
HSOMHDEACIDTD: transport of w-hydroxydecanoic acid by diffusion | HSomhdecacid [endoplasmic reticulum] ⇌ HSomhdecacid [cytosol] | several | - | - | -
HSFAOXOHMC10DC10c: fatty acid omega oxidation(w-OHMC10-->DC10)c | HSh2o + 2 HSnad + HSomhdecacid → 3 HSh + 2 HSnadh + HSsebacid | cytosol | - | 128.1 and 224.1 | -
HSSEBACIDTD: transport of sebacic acid into cytosol (diffusion) | HSsebacid [compartment x] ⇌ HSsebacid [cytosol] | several | - | - | -
HSDOCOSACTDe: uptake of docosanoic acid by cells by diffusion | HSdocosac [extracellular space] ⇌ HSdocosac [cytosol] | several | - | - | -
HSDOCOSACTDr: transport of docosanoic acid by diffusion | HSdocosac [cytosol] ⇌ HSdocosac [endoplasmic reticulum] | several | - | - | -
HSFAOXC22C22DCHYr: fatty acid omega oxidation by hydroxylases(C22-->C22DC)er | 3 HSo2 + 3 HSnadph + HSdocosac → 4 HSh2o + HSh + 3 HSnadp + HSdocosdiac | endoplasmic reticulum | - | 8529.1 and 4051.1 | -
HSDOCOSADIACTD: transport of docosanedioic acid by diffusion | HSdocosdiac [endoplasmic reticulum] ⇌ HSdocosdiac [cytosol] | several | - | - | -
HSDOCOSDIACTD: excretion of docosanedioic acid | HSdocosdiac [cytosol] ⇌ HSdocosdiac [extracellular space] | several | - | - | -
HSFAOXC16OHC16r: fatty acid omega oxidation(C16-->w-OHC16)er | HSo2 + HSh + HSnadph + HShdca → HSh2o + HSnadp + HSomhpal | endoplasmic reticulum | - | 8529.1 and 4051.1 | -
HSOMHPALTD: transport of w-hydroxypalmitic acid by diffusion | HSomhpal [endoplasmic reticulum] ⇌ HSomhpal [cytosol] | several | - | - | -
HSFAOXOHC16C16DCc: fatty acid omega oxidation(w-OHC16-->C16DC)c | HSh2o + 2 HSnad + HSomhpal → 3 HSh + 2 HSnadh + HShexdiac | cytosol | - | 128.1 and 224.1 | -
HSHEXDIACTD: transport of hexadecanedioc acid by diffusion | HShexdiac [cytosol] ⇌ HShexdiac [endoplasmic reticulum] | several | - | - | -
HSFAOXC16DCr: fatty acid activation(C16DC)er | HSatp + HScoa + HShexdiac → HSamp + HSppi + HShexdicoa | endoplasmic reticulum | - | 51703.1 | -
HSHEXDICOAACBP: transport of hexadecanedioyl coa | HShexdicoa [endoplasmic reticulum] ⇌ HShexdicoa [cytosol] | several | - | 1622.1 | -
HSHEXDICOAACBPx: transport of hexadecanedioyl coa | HShexdicoa [endoplasmic reticulum] → HShexdicoa [compartment x] | several | - | 1622.1 | -
HSFAOXC16DCC14DCx: fatty acid beta oxidation(C16DC-->C14DC)x | HSnad + HScoa + HSo2 + HSh2o + HShexdicoa → HSh + HSnadh + HSaccoa + HSh2o2 + HSc14dccoa | compartment x | - | 51.1 and 1962.1 and 3295.1 and 30.1 | -
HSFAOXC14DCC12DCx: fatty acid beta oxidation(C14DC-->C12DC)x | HSnad + HScoa + HSo2 + HSh2o + HSc14dccoa → HSh + HSnadh + HSaccoa + HSh2o2 + HSc12dccoa | compartment x | - | 51.1 and 1962.1 and 3295.1 and 30.1 | -
HSC12DCACOT: thioesterification of dodecanedioyl coa for release into cytosol | HSh2o + HSc12dccoa → HSh + HScoa + HSdodecanac | compartment x | - | 10005.1 | -
HSADPCOACROT: production of adipoyl carnitine | HScrn + HSadpcoa ⇌ HScoa + HSc6dc | compartment x | - | 54677.1 | -